Cysteine Metabolism in Mobiluncus mulieris ATCC 35243
Subsystem of EMBL GEMs Mobiluncus mulieris ATCC 35243, a genome-scale metabolic model of Mobiluncus mulieris ATCC 35243. It holds 7 reactions and 7 genes.
The model file names no subsystems; reactions are grouped by the subsystem or pathway that their identifiers have in BiGG, VMH, KEGG or MetaCyc, so a group may be only a fragment of its pathway.

- Cys-Gly + H2O => L-Cysteine + Glycine in the cytosol. Alanyl aminopeptidase (cys-gly) (EC 3.4.13.18), encoded by WP_004012517.1 or pepN.
- H2O + Adenosine 3',5'-bisphosphate => AMP + Phosphate in the cytosol. 3',5'-bisphosphate nucleotidase (EC 3.1.3.7), no gene assigned.
- ATP + GTP + H2O + Sulfate => Adenosine 5'-phosphosulfate + GDP + Phosphate + Diphosphate in the cytosol. Sulfate adenyltransferase (EC 2.7.7.4), encoded by tuf.
- Adenosine 5'-phosphosulfate + ATP => ADP + H+ + 3'-Phosphoadenylyl sulfate in the cytosol. Adenylyl-sulfate kinase (EC 2.7.1.25), encoded by F4555_RS02235.
- Acetyl-CoA + L-Serine <=> O-Acetyl-L-serine + CoA in the cytosol. Serine O-acetyltransferase (EC 2.3.1.30), encoded by WP_004011999.1.
- O-Acetyl-L-serine + Hydrogen sulfide => Acetate + L-Cysteine + H+ in the cytosol. Cysteine synthase (EC 2.5.1.65), encoded by WP_004012000.1.
- O-Acetyl-L-serine + Thiosulfate => Acetate + S-Sulfo-L-cysteine in the cytosol. O-acetyl-L-serine sulfhydrylase (EC 2.5.1.47), encoded by F4555_RS09100.